A KEGG organism pathway
Organism: Lysobacter sp. CW239 (Prokaryotes > Bacteria > other Gammaproteobacteria > Lysobacter)
Derived from the reference map by orthology, which does not show that the pathway is active here.
Only part of this genome's gene assignments is listed here.

[Reaction sequence 1 (genes listed for only part of it)]
1) L-Aspartate => 4-Phospho-L-aspartate. Reaction R00480.
2) 4-Phospho-L-aspartate => L-Aspartate 4-semialdehyde. Reaction R02291.
3) L-Aspartate 4-semialdehyde => (2S,4S)-4-Hydroxy-2,3,4,5-tetrahydrodipicolinate. Reaction R10147.
4) (2S,4S)-4-Hydroxy-2,3,4,5-tetrahydrodipicolinate => 2,3,4,5-Tetrahydrodipicolinate. Reaction R04198 or R04199.
5) 2,3,4,5-Tetrahydrodipicolinate => N-Succinyl-2-L-amino-6-oxoheptanedioate. Succinyl-CoA + 2,3,4,5-Tetrahydrodipicolinate + H2O <=> CoA + N-Succinyl-2-L-amino-6-oxoheptanedioate (R04365, EC 2.3.1.117). Catalysed by 2,3,4,5-tetrahydropyridine-2,6-dicarboxylate N-succinyltransferase: dapD (H2514_04515).
6) N-Succinyl-2-L-amino-6-oxoheptanedioate <=> N-Succinyl-LL-2,6-diaminoheptanedioate. N-Succinyl-LL-2,6-diaminoheptanedioate + 2-Oxoglutarate <=> N-Succinyl-2-L-amino-6-oxoheptanedioate + L-Glutamate (R04475, EC 2.6.1.17). Catalysed by acetylornithine/N-succinyldiaminopimelate aminotransferase: H2514_10975.
7) N-Succinyl-LL-2,6-diaminoheptanedioate => LL-2,6-Diaminoheptanedioate. N-Succinyl-LL-2,6-diaminoheptanedioate + H2O <=> Succinate + LL-2,6-Diaminoheptanedioate (R02734, EC 3.5.1.18). Catalysed by succinyl-diaminopimelate desuccinylase: dapE (H2514_04525).
8) LL-2,6-Diaminoheptanedioate <=> meso-2,6-Diaminoheptanedioate (R02735, EC 5.1.1.7). Catalysed by diaminopimelate epimerase: dapF (H2514_00880).
9) meso-2,6-Diaminoheptanedioate => L-Lysine. meso-2,6-Diaminoheptanedioate <=> L-Lysine + CO2 (R00451, EC 4.1.1.20). Catalysed by diaminopimelate decarboxylase: lysA (H2514_07280).

[Further reactions]
  meso-2,6-Diaminoheptanedioate => UDP-N-acetylmuramoyl-L-alanyl-gamma-D-glutamyl-meso-2,6-diaminopimelate. ATP + UDP-N-acetylmuramoyl-L-alanyl-D-glutamate + meso-2,6-Diaminoheptanedioate <=> ADP + Orthophosphate + UDP-N-acetylmuramoyl-L-alanyl-gamma-D-glutamyl-meso-2,6-diaminopimelate (R02788, EC 6.3.2.13). Catalysed by UDP-N-acetylmuramoyl-L-alanyl-D-glutamate--2,6-diaminopimelate ligase: H2514_01870.

The pathway described above: Lysine biosynthesis - Lysobacter sp. CW239
KEGG pathway lyw00300
Class: Metabolism > Amino acid metabolism

[Modules complete in this genome]
  Lysine biosynthesis, succinyl-DAP pathway, aspartate => lysine (M00016)
